Folate Metabolism in an organism or community that the file does not name
Subsystem of NT5008 (franciscozorrilla/melanie_screen_GEMs), a genome-scale metabolic model of an organism or community that the file does not name. It holds 12 reactions and 8 genes.
The model file names no subsystems; reactions are grouped by the subsystem or pathway that their identifiers have in BiGG, VMH, KEGG or MetaCyc, so a group may be only a fragment of its pathway.

reaction | equation | compartment | EC | gene rule | PMID
AKP1: Alkaline phosphatase  Dihydroneopterin | 2-Amino-4-hydroxy-6-(erythro-1,2,3-trihydroxypropyl)dihydropteridine triphosphate + 3 H2O => Dihydroneopterin + 2 H+ + 3 Phosphate | cytosol | 3.1.3.1 | NZ_AAXG02000032_1_147 | -
FTHFLi: Formate-tetrahydrofolate ligase | ATP + Formate + 5,6,7,8-Tetrahydrofolate => 10-Formyltetrahydrofolate + ADP + Phosphate | cytosol | 6.3.4.3 | NZ_AAXG02000001_1_42 | -
MTHFC: Methenyltetrahydrofolate cyclohydrolase | H2O + 5,10-Methenyltetrahydrofolate <=> 10-Formyltetrahydrofolate + H+ | cytosol | 3.5.4.9 | NZ_AAXG02000012_1_181 | -
GCALDD: Glycolaldehyde dehydrogenase | Glycolaldehyde + H2O + NAD+ => Glycolate + 2 H+ + NADH | cytosol | 1.2.1.21 | NZ_AAXG02000005_1_35 | -
MTHFD: Methylenetetrahydrofolate dehydrogenase (NADP) | 5,10-Methylenetetrahydrofolate + NADP+ <=> 5,10-Methenyltetrahydrofolate + NADPH | cytosol | 1.5.1.5 | NZ_AAXG02000012_1_181 | -
THFAT: Tetrahydrofolate aminomethyltransferase | H2O + 5,10-Methenyltetrahydrofolate => 5-Formyltetrahydrofolate + H+ | cytosol | 2.1.2.10 | NZ_AAXG02000012_1_203 | -
FTHFCL: 5 formethyltetrahydrofolate cyclo ligase | 5-Formyltetrahydrofolate + ATP => ADP + 5,10-Methenyltetrahydrofolate + Phosphate | cytosol | 6.3.3.2 | NZ_AAXG02000006_1_69 | -
MTHFR2: 5,10-methylenetetrahydrofolate reductase (NADH) | 2 H+ + 5,10-Methylenetetrahydrofolate + NADH => 5-Methyltetrahydrofolate + NAD+ | cytosol | 1.5.1.20 | NZ_AAXG02000032_1_294 | -
MTHFR2_1: 5,10-methylenetetrahydrofolate reductase (NADH) | H+ + 5,10-Methylenetetrahydrofolate + NADH => 5-Methyltetrahydrofolate + NAD+ | cytosol | 1.5.1.20 | NZ_AAXG02000032_1_294 | -
MTHFR3: 5 10 methylenetetrahydrofolatereductase  NADPH | 2 H+ + 5,10-Methylenetetrahydrofolate + NADPH => 5-Methyltetrahydrofolate + NADP+ | cytosol | 1.5.1.20 | NZ_AAXG02000032_1_294 | -
DHFOR2: Dihydrofolate reductase | 7,8-Dihydrofolate + NADP+ <=> NADPH + Folate | cytosol | - | NZ_AAXG02000047_1_149 | -
FOLR2: Folate reductase | NADPH + Folate => 7,8-Dihydrofolate + NADP+ | cytosol | 1.5.1.3 | NZ_AAXG02000047_1_149 | -

Genes: NZ_AAXG02000032_1_147, NZ_AAXG02000047_1_149, NZ_AAXG02000006_1_69, NZ_AAXG02000001_1_42, NZ_AAXG02000005_1_35, NZ_AAXG02000012_1_181, NZ_AAXG02000032_1_294, NZ_AAXG02000012_1_203